2-Oxocarboxylic acid metabolism - Mus caroli (Ryukyu mouse)
KEGG pathway mcal01210
Organism: Mus caroli (Ryukyu mouse) (Eukaryotes > Animals > Mammals > Rodents)
The steps and any description are KEGG's general ones. This genome's genes are matched to them by orthology.
Class: Pathway map

[Citrate cycle, first carbon oxidation, oxaloacetate => 2-oxoglutarate (module M00010, complete in this genome)]
(1) Oxaloacetate + Acetyl-CoA => Citrate. Citrate + CoA <=> Acetyl-CoA + H2O + Oxaloacetate (R00351, EC 2.3.3.1). Catalysed by citrate synthase: Cs (110302888).
(2) Citrate => Isocitrate. Citrate <=> cis-Aconitate + H2O (R01325, EC 4.2.1.3). Catalysed by aconitate hydratase: Aco1 (110292283), Aco2 (110310024). Then: Isocitrate <=> cis-Aconitate + H2O (R01900, EC 4.2.1.3). Catalysed by aconitate hydratase: Aco1, Aco2. Alternatively: Citrate <=> Isocitrate (R01324, EC 4.2.1.3). Catalysed by aconitate hydratase: Aco1, Aco2.
(3) Isocitrate => 2-Oxoglutarate. Isocitrate + NADP+ <=> Oxalosuccinate + NADPH + H+ (R01899, EC 1.1.1.42). Catalysed by isocitrate dehydrogenase: 110284994, Idh1 (110295345), Idh2 (110297563). Then: Oxalosuccinate <=> 2-Oxoglutarate + CO2 (R00268, EC 1.1.1.42). Catalysed by isocitrate dehydrogenase: 110284994, Idh1, Idh2. Alternatively: Isocitrate + NADP+ <=> 2-Oxoglutarate + CO2 + NADPH + H+ (R00267, EC 1.1.1.42). Catalysed by isocitrate dehydrogenase: 110284994, Idh1, Idh2. Alternatively: Isocitrate + NAD+ <=> 2-Oxoglutarate + CO2 + NADH + H+ (R00709, EC 1.1.1.41). Catalysed by isocitrate dehydrogenase (NAD+): Idh3g (110286607), 110297767, Idh3a (110301150), Idh3b (110310423).

[Further reactions]
3-Methyl-2-oxobutanoic acid <=> L-Valine. L-Valine + 2-Oxoglutarate <=> 3-Methyl-2-oxobutanoic acid + L-Glutamate (R01214, EC 2.6.1.42). Catalysed by branched-chain amino acid aminotransferase: Bcat1 (110296262), Bcat2 (110297614).
(S)-3-Methyl-2-oxopentanoic acid <=> L-Isoleucine. L-Isoleucine + 2-Oxoglutarate <=> (S)-3-Methyl-2-oxopentanoic acid + L-Glutamate (R02199, EC 2.6.1.42). Catalysed by branched-chain amino acid aminotransferase: Bcat1, Bcat2.
L-Glutamate => N-Acetyl-L-glutamate. Acetyl-CoA + L-Glutamate <=> CoA + N-Acetyl-L-glutamate (R00259, EC 2.3.1.1). Catalysed by N-acetylglutamate synthase: Nags (110305773).
N-Acetylornithine => L-Ornithine. N-Acetylornithine + H2O <=> Acetate + L-Ornithine (R00669, EC 3.5.1.14). Catalysed by aminoacylase: Acy1 (110301037).
2-Oxoglutarate <=> L-Glutamate. L-Alanine + 2-Oxoglutarate <=> Pyruvate + L-Glutamate (R00258, EC 2.6.1.2). Catalysed by alanine transaminase: Gpt2 (110299696), Gpt (110310118).
Links 2-Oxoglutarate + L-Phenylalanine and L-Glutamate + Phenylpyruvate. L-Phenylalanine + 2-Oxoglutarate <=> Phenylpyruvate + L-Glutamate (R00694, EC 2.6.1.1). Catalysed by aspartate aminotransferase, cytoplasmic: Got1 (110285643), Got1l1 (110300511); aspartate aminotransferase, mitochondrial: Got2 (110300885).
Links 2-Oxoglutarate + L-Tyrosine and L-Glutamate + 3-(4-Hydroxyphenyl)pyruvate. L-Tyrosine + 2-Oxoglutarate <=> 3-(4-Hydroxyphenyl)pyruvate + L-Glutamate (R00734, EC 2.6.1.1). Catalysed by aspartate aminotransferase, cytoplasmic: Got1, Got1l1; aspartate aminotransferase, mitochondrial: Got2.
2-Oxoglutarate => Succinyl-CoA. 2-Oxoglutarate + CoA + NAD+ <=> Succinyl-CoA + CO2 + NADH + H+ (R08549, EC 1.2.1.105). Catalysed by 2-oxoglutarate dehydrogenase E1 component: Ogdh (110305771), Ogdhl (110309037); dihydrolipoyl dehydrogenase: Dld (110306906); 2-oxoglutarate dehydrogenase E2 component (dihydrolipoamide succinyltransferase): Dlst (110306416).
2-Oxoadipate => Glutaryl-CoA. 2-Oxoadipate + CoA + NAD+ <=> Glutaryl-CoA + CO2 + NADH + H+ (R01933, EC 1.2.1.-). Catalysed by dihydrolipoyl dehydrogenase: Dld; 2-oxoglutarate dehydrogenase E2 component (dihydrolipoamide succinyltransferase): Dlst; 2-oxoadipate dehydrogenase E1 component: Dhtkd1 (110283664).
2-Oxoadipate <=> L-2-Aminoadipate. L-2-Aminoadipate + 2-Oxoglutarate <=> 2-Oxoadipate + L-Glutamate (R01939, EC 2.6.1.39). Catalysed by kynurenine/2-aminoadipate aminotransferase: Aadat (110299840).
Pyruvate => Acetyl-CoA. Pyruvate + CoA + NAD+ <=> Acetyl-CoA + CO2 + NADH + H+ (R00209, EC 1.2.1.104). Catalysed by pyruvate dehydrogenase E1 component subunit alpha: Pdha1 (110286532), Pdha2 (110291389); pyruvate dehydrogenase E1 component subunit beta: Pdhb (110309029); dihydrolipoyl dehydrogenase: Dld; pyruvate dehydrogenase E2 component (dihydrolipoyllysine-residue acetyltransferase): Dlat (110301094).
3-Methyl-2-oxobutanoic acid => 2-Methylpropanoyl-CoA. 3-Methyl-2-oxobutanoic acid + CoA + NAD+ <=> 2-Methylpropanoyl-CoA + CO2 + NADH + H+ (R01210, EC 1.2.1.25). Catalysed by 2-oxoisovalerate dehydrogenase E1 component subunit alpha: Bckdha (110298425); 2-oxoisovalerate dehydrogenase E1 component subunit beta: Bckdhb (110302385); dihydrolipoyl dehydrogenase: Dld; 2-oxoisovalerate dehydrogenase E2 component (dihydrolipoyl transacylase): Dbt (110291220).
2-Oxobutanoate <=> (S)-2-Aminobutanoate. (S)-2-Aminobutanoate + 2-Oxoglutarate <=> 2-Oxobutanoate + L-Glutamate (R10991, EC 2.6.1.42). Catalysed by branched-chain amino acid aminotransferase: Bcat1, Bcat2.
2-Oxobutanoate <=> (S)-2-Aminobutanoate. L-Alanine + 2-Oxobutanoate <=> Pyruvate + (S)-2-Aminobutanoate (R10992, EC 2.6.1.44). Catalysed by alanine-glyoxylate transaminase / (R)-3-amino-2-methylpropionate-pyruvate transaminase: Agxt2 (110310555).
(S)-3-Methyl-2-oxopentanoic acid => (S)-2-Methylbutanoyl-CoA. (S)-3-Methyl-2-oxopentanoic acid + CoA + NAD+ <=> (S)-2-Methylbutanoyl-CoA + CO2 + NADH + H+ (R03171, EC 1.2.1.25). Catalysed by 2-oxoisovalerate dehydrogenase E1 component subunit alpha: Bckdha; 2-oxoisovalerate dehydrogenase E1 component subunit beta: Bckdhb; dihydrolipoyl dehydrogenase: Dld; 2-oxoisovalerate dehydrogenase E2 component (dihydrolipoyl transacylase): Dbt.
Oxaloacetate <=> L-Aspartate. L-Aspartate + 2-Oxoglutarate <=> Oxaloacetate + L-Glutamate (R00355, EC 2.6.1.1). Catalysed by aspartate aminotransferase, cytoplasmic: Got1, Got1l1; aspartate aminotransferase, mitochondrial: Got2.
4-Methyl-2-oxopentanoate <=> L-Leucine. L-Leucine + 2-Oxoglutarate <=> 4-Methyl-2-oxopentanoate + L-Glutamate (R01090, EC 2.6.1.42). Catalysed by branched-chain amino acid aminotransferase: Bcat1, Bcat2.
4-Methyl-2-oxopentanoate => 3-Methylbutanoyl-CoA. 4-Methyl-2-oxopentanoate + CoA + NAD+ <=> 3-Methylbutanoyl-CoA + CO2 + NADH + H+ (R01651, EC 1.2.1.25). Catalysed by 2-oxoisovalerate dehydrogenase E1 component subunit alpha: Bckdha; 2-oxoisovalerate dehydrogenase E1 component subunit beta: Bckdhb; dihydrolipoyl dehydrogenase: Dld; 2-oxoisovalerate dehydrogenase E2 component (dihydrolipoyl transacylase): Dbt.
L-Alanine <=> Pyruvate. L-Alanine + Glyoxylate <=> Pyruvate + Glycine (R00369, EC 2.6.1.44). Catalysed by alanine-glyoxylate transaminase / (R)-3-amino-2-methylpropionate-pyruvate transaminase: Agxt2; alanine-glyoxylate transaminase / serine-glyoxylate transaminase / serine-pyruvate transaminase: Agxt (110296726).
Links 2-Oxo-5-methylthiopentanoic acid and Homomethionine. 2-Oxo-5-methylthiopentanoic acid + L-Amino acid <=> Homomethionine + 2-Oxo acid (R08622, EC 2.6.1.-). Catalysed by branched-chain amino acid aminotransferase: Bcat1, Bcat2.
Links 2-Oxo-6-methylthiohexanoic acid and Dihomomethionine. 2-Oxo-6-methylthiohexanoic acid + L-Amino acid <=> Dihomomethionine + 2-Oxo acid (R08626, EC 2.6.1.-). Catalysed by branched-chain amino acid aminotransferase: Bcat1, Bcat2.

[Modules complete in this genome]
Lysine degradation, lysine => saccharopine => acetoacetyl-CoA (M00032)
Citrate cycle, first carbon oxidation, oxaloacetate => 2-oxoglutarate (M00010)
Citrate cycle, second carbon oxidation, 2-oxoglutarate => oxaloacetate (M00011)
Pyruvate oxidation, pyruvate => acetyl-CoA (M00307)
